Generated from BioCyc Pathway/Genome Database (SystemsBioinformatics/pub-data): methylerythritol phosphate pathway I
Organism: an organism or community that the file does not name
5 reactions and 4 genes.
The model file names no subsystems; reactions are grouped by the subsystem or pathway that their identifiers have in BiGG, VMH, KEGG or MetaCyc, so a group may be only a fragment of its pathway.

1. 1-Deoxy-D-xylulose-5-phosphate isomeroreductase, EC 1.1.1.267
   2-C-methyl-D-erythritol 4-phosphate + NADP+ ⇌ 1-deoxy-D-xylulose 5-phosphate + NADPH + H+  (CCO-CYTOSOL)
   Genes: BP1425

2. 1-Deoxy-D-xylulose-5-phosphate pyruvate-lyase (carboxylating), EC 2.2.1.7
   H+ + pyruvate + D-glyceraldehyde 3-phosphate ⇌ 1-deoxy-D-xylulose 5-phosphate + CO2  (CCO-CYTOSOL)
   Genes: BP2798

3. isopentenyl-diphosphate:NAD(P)+ oxidoreductase, EC 1.17.7.4
   isopentenyl diphosphate + 2 an oxidized ferredoxin [iron-sulfur] cluster + H2O ⇌ (E)-4-hydroxy-3-methylbut-2-en-1-yl diphosphate + 2 a reduced ferredoxin [iron-sulfur] cluster + 2 H+  (CCO-CYTOSOL)
   Genes: BP1237

4. dimethyallyl diphosphate:NADP+ oxidoreductase, EC 1.17.7.4
   dimethylallyl diphosphate + 2 an oxidized ferredoxin [iron-sulfur] cluster + H2O ⇌ (E)-4-hydroxy-3-methylbut-2-en-1-yl diphosphate + 2 a reduced ferredoxin [iron-sulfur] cluster + 2 H+  (CCO-CYTOSOL)
   Genes: BP1237

5. 2-Phospho-4-(cytidine 5'-diphospho)-2-C-methyl-D-erythritol, EC 4.6.1.12
   2-phospho-4-(cytidine 5'-diphospho)-2-C-methyl-D-erythritol ⇌ 2-C-methyl-D-erythritol-2,4-cyclodiphosphate + CMP  (CCO-CYTOSOL)
   Genes: BP0866

Genes: BP1425, BP1237, BP0866, BP2798